Leucine Degradation and HMG-CoA Metabolism in Shewanella pealeana ATCC 700345
Subsystem of Shewanella_pealeana_ATCC_700345_SEED_model (yw595/SEED), a genome-scale metabolic model of Shewanella pealeana ATCC 700345. It holds 10 reactions and 14 genes.

1. (S)-3-Hydroxy-3-methylglutaryl-CoA hydro-lyase, EC 4.2.1.18
   HMG-CoA <-> H2O + 3-Methylglutaconyl-CoA  (cytosol)
   Genes: peg.2416

2. 3-Methylcrotonoyl-CoA:carbon-dioxide ligase (ADP-forming), EC 6.4.1.4
   ATP + H2CO3 + Dimethylacryloyl-CoA <-> ADP + Phosphate + H+ + 3-Methylglutaconyl-CoA  (cytosol)
   Genes: peg.2415 and peg.2417 and peg.2418

3. L-Leucine:2-oxoglutarate aminotransferase, EC 2.6.1.6
   2-Oxoglutarate + L-Leucine <-> L-Glutamate + 4MOP  (cytosol)
   Genes: (peg.291) or (peg.310)

4. L-leucine:NAD+ oxidoreductase(deaminating), EC 1.4.1.9
   H2O + NAD + L-Leucine <-> NADH + NH3 + H+ + 4MOP  (cytosol)
   Genes: peg.2195

5. rxn07432, EC 1.2.4.4
   TPP + H+ + 4MOP -> CO2 + 3-Methyl-1-hydroxybutyl-TPP  (cytosol)
   Genes: peg.1924 and peg.1925

6. rxn07433, EC 1.2.4.4
   Lipoamide + 3-Methyl-1-hydroxybutyl-TPP <-> TPP + S-(3-Methylbutanoyl)-dihydrolipoamide-E  (cytosol)
   Genes: peg.1924 and peg.1925

7. 3-methylbutanoyl-CoA:enzyme N6-(dihydrolipoyl)lysine, EC 2.3.1.168
   Dihydrolipoamide + Isovaleryl-CoA <-> CoA + S-(3-Methylbutanoyl)-dihydrolipoamide-E  (cytosol)
   Genes: peg.1923

8. 3-Methylbutanoyl-CoA:(acceptor) 2,3-oxidoreductase, EC 1.3.99.3
   FAD + Isovaleryl-CoA <-> FADH2 + Dimethylacryloyl-CoA  (cytosol)
   Genes: peg.2414

9. (S)-3-Hydroxy-3-methylglutaryl-CoA acetoacetate-lyase, EC 4.1.3.4
   HMG-CoA <-> Acetyl-CoA + Acetoacetate  (cytosol)
   Genes: peg.2420

10. Succinyl-CoA:3-oxo-acid CoA-transferase, EC 2.8.3.5
   Succinyl-CoA + Acetoacetate <-> Succinate + Acetoacetyl-CoA  (cytosol)
   Genes: peg.2421 and peg.2422